One subsystem of EMBL GEMs Leptotrichia goodfellowii DSM 19756, a genome-scale metabolic model of Leptotrichia goodfellowii DSM 19756: 7 reactions and 4 genes.
The model file names no subsystems; reactions are grouped by the subsystem or pathway that their identifiers have in BiGG, VMH, KEGG or MetaCyc, so a group may be only a fragment of its pathway.

- Acetyl-CoA + H2O + 2,3,4,5-Tetrahydrodipicolinate => CoA + N Acetyl L 2 amino 6 oxopimelate in the cytosol. Tetrahydrodipicolinate acetyltransferase (EC 2.3.1.-, 2.3.1.89), encoded by WP_026737385.1.
- L-Glutamate + N Acetyl L 2 amino 6 oxopimelate => 2-Oxoglutarate + N6 Acetyl LL 2 6 diaminopimelate in the cytosol. Acetyl L L diaminopimelate aminotransferase, encoded by WP_026737647.1.
- H2O + N6 Acetyl LL 2 6 diaminopimelate <=> LL-2,6-Diaminoheptanedioate + Acetate in the cytosol. N6 acetyl LL 2 6 diaminoheptanedioate amidohydrolase, no gene assigned.
- (R)-2,3-Dihydroxy-3-methylpentanoate => H2O + R 2 Oxo 3 methylpentanoate in the cytosol. Dihydroxy acid dehydratase  2 3 dihydroxy 3 methylpentanoate, encoded by WP_026737261.1.
- H2O + L-Isoleucine + NAD+ <=> H+ + NADH + Ammonium + R 2 Oxo 3 methylpentanoate in the cytosol. Isoleucine dehydrogenase (EC 1.4.1.20, 1.4.1.9), no gene assigned.
- N2-Acetyl-L-ornithine + L-Glutamate <=> N-Acetyl-L-glutamate + L Ornithine in the cytosol. Ornithine transacetylase (EC 2.3.1.35), no gene assigned.
- L-Cysteine + H2O => H+ + Hydrogen sulfide + Ammonium + Pyruvate in the cytosol. Tryptophanase  L cysteine (EC 4.4.1.1, 4.4.1.28, 4.4.1.8), encoded by WP_026737562.1.

Subsystem: Amino acids and related molecules